One subsystem of MAGs_co_8030 (ParkinsonLab/ChickenGIT_modeling), a genome-scale metabolic model of an organism or community that the file does not name: 3 reactions and 1 gene.

reaction | equation | compartment | EC | gene rule | PMID
UDP-N-acetyl-D-glucosamine 2-epimerase | H2O + UDP-N-acetylglucosamine → UDP + N-Acetyl-D-mannosamine | cytosol | 5.1.3.14 | MAGs_co_8030_fna10_11499_12578 | -
UDP-N-acetyl-D-glucosamine 2-epimerase | UDP-N-acetylglucosamine ⇌ UDP-N-acetyl-D-mannosamine | cytosol | 5.1.3.14 | MAGs_co_8030_fna10_11499_12578 | -
N-acetyl-D-mannosamine N-acetylmannosaminohydrolase | H2O + UDP-N-acetyl-D-mannosamine → UDP + N-Acetyl-D-mannosamine | cytosol | 5.1.3.14 | MAGs_co_8030_fna10_11499_12578 | -

Subsystem: Escherichia coli serotype O:1B/Salmonella enterica serotype O:42 O antigen biosynthesis